# Microbial metabolism in diverse environments - Sphingomonas aerolata (part 1 of 2)
KEGG pathway saer01120
Organism: Sphingomonas aerolata (Prokaryotes > Bacteria > Alphaproteobacteria > Sphingomonas)
Derived from the reference map by orthology, which does not show that the pathway is active here.
Class: Pathway map

Pentose phosphate pathway (Pentose phosphate cycle) (module M00004, complete in this genome)
1. beta-D-Glucose 6-phosphate <=> D-Glucono-1,5-lactone 6-phosphate. beta-D-Glucose 6-phosphate + NADP+ <=> D-Glucono-1,5-lactone 6-phosphate + NADPH + H+ (R02736, EC 1.1.1.363, 1.1.1.49). Catalysed by glucose-6-phosphate 1-dehydrogenase: zwf (NEF64_05295), zwf (NEF64_12665). Alternatively: beta-D-Glucose 6-phosphate + NAD+ <=> D-Glucono-1,5-lactone 6-phosphate + NADH + H+ (R10907, EC 1.1.1.363). Catalysed by glucose-6-phosphate 1-dehydrogenase: zwf.
2. D-Glucono-1,5-lactone 6-phosphate <=> 6-Phospho-D-gluconate. D-Glucono-1,5-lactone 6-phosphate + H2O <=> 6-Phospho-D-gluconate (R02035, EC 3.1.1.31). Catalysed by 6-phosphogluconolactonase: pgl (NEF64_12670).
3. 6-Phospho-D-gluconate <=> D-Ribulose 5-phosphate. 6-Phospho-D-gluconate + NADP+ <=> D-Ribulose 5-phosphate + CO2 + NADPH + H+ (R01528, EC 1.1.1.44). Catalysed by 6-phosphogluconate dehydrogenase: gnd (NEF64_16025). Alternatively: 6-Phospho-D-gluconate + NAD+ <=> D-Ribulose 5-phosphate + CO2 + NADH + H+ (R10221, EC 1.1.1.343). Catalysed by 6-phosphogluconate dehydrogenase: gnd.
4. D-Ribulose 5-phosphate <=> D-Xylulose 5-phosphate (R01529, EC 5.1.3.1). Catalysed by ribulose-phosphate 3-epimerase: rpe (NEF64_01130).
5. From the product of step 3: D-Ribulose 5-phosphate <=> D-Ribose 5-phosphate. D-Ribose 5-phosphate <=> D-Ribulose 5-phosphate (R01056, EC 5.3.1.6). Catalysed by ribose 5-phosphate isomerase A: rpiA (NEF64_16040); ribose 5-phosphate isomerase B: rpiB (NEF64_02410).
6. D-Ribose 5-phosphate + D-Xylulose 5-phosphate <=> Sedoheptulose 7-phosphate + D-Glyceraldehyde 3-phosphate. Sedoheptulose 7-phosphate + D-Glyceraldehyde 3-phosphate <=> D-Ribose 5-phosphate + D-Xylulose 5-phosphate (R01641, EC 2.2.1.1). Catalysed by transketolase: tkt (NEF64_16035).
7. Sedoheptulose 7-phosphate + D-Glyceraldehyde 3-phosphate <=> D-Erythrose 4-phosphate + D-Fructose 6-phosphate (R08575, EC 2.2.1.2). Catalysed by transaldolase: tal (NEF64_16030).
8. D-Erythrose 4-phosphate + D-Xylulose 5-phosphate <=> D-Fructose 6-phosphate + D-Glyceraldehyde 3-phosphate. D-Fructose 6-phosphate + D-Glyceraldehyde 3-phosphate <=> D-Erythrose 4-phosphate + D-Xylulose 5-phosphate (R01067, EC 2.2.1.1). Catalysed by transketolase: tkt.
9. D-Fructose 6-phosphate <=> alpha-D-Glucose 6-phosphate. alpha-D-Glucose 6-phosphate <=> D-Fructose 6-phosphate (R13199, EC 5.3.1.9). Catalysed by glucose-6-phosphate isomerase: pgi (NEF64_15165).
10. alpha-D-Glucose 6-phosphate <=> beta-D-Glucose 6-phosphate (R02739, EC 5.3.1.9). Catalysed by glucose-6-phosphate isomerase: pgi.

Entner-Doudoroff pathway, glucose-6P => glyceraldehyde-3P + pyruvate (module M00008, complete in this genome)
1. beta-D-Glucose 6-phosphate <=> D-Glucono-1,5-lactone 6-phosphate. Reaction R02736 (zwf), as in step 1 of module M00004.
2. D-Glucono-1,5-lactone 6-phosphate <=> 6-Phospho-D-gluconate. Reaction R02035 (pgl), as in step 2 of module M00004.
3. 6-Phospho-D-gluconate <=> 2-Dehydro-3-deoxy-6-phospho-D-gluconate. 6-Phospho-D-gluconate <=> 2-Dehydro-3-deoxy-6-phospho-D-gluconate + H2O (R02036, EC 4.2.1.12). Catalysed by phosphogluconate dehydratase: edd (NEF64_12675).
4. 2-Dehydro-3-deoxy-6-phospho-D-gluconate <=> D-Glyceraldehyde 3-phosphate + Pyruvate (R05605, EC 4.1.2.14). Catalysed by 2-dehydro-3-deoxyphosphogluconate aldolase / (4S)-4-hydroxy-2-oxoglutarate aldolase: eda (NEF64_12685).

Assimilatory sulfate reduction, sulfate => H2S (module M00176, complete in this genome)
1. Sulfate <=> Adenylyl sulfate. ATP + Sulfate <=> Diphosphate + Adenylyl sulfate (R00529, EC 2.7.7.4). Catalysed by bifunctional enzyme CysN/CysC: cysN (NEF64_10700); sulfate adenylyltransferase subunit 2: cysD (NEF64_10695).
2. Adenylyl sulfate <=> 3'-Phosphoadenylyl sulfate. ATP + Adenylyl sulfate <=> ADP + 3'-Phosphoadenylyl sulfate (R00509, EC 2.7.1.25). Catalysed by bifunctional enzyme CysN/CysC: cysN.
3. 3'-Phosphoadenylyl sulfate <=> Sulfite. Thioredoxin + 3'-Phosphoadenylyl sulfate <=> Thioredoxin disulfide + Sulfite + Adenosine 3',5'-bisphosphate (R02021, EC 1.8.4.8). Catalysed by phosphoadenosine phosphosulfate reductase: NEF64_06910.
4. Sulfite <=> Hydrogen sulfide. Hydrogen sulfide + 3 NADP+ + 3 H2O <=> Sulfite + 3 NADPH + 3 H+ (R00858, EC 1.8.1.2). Catalysed by sulfite reductase (NADPH) flavoprotein alpha-component: NEF64_10860; sulfite reductase (NADPH) hemoprotein beta-component: NEF64_06920.

CAM (Crassulacean acid metabolism), dark (module M00168, complete in this genome)
1. Phosphoenolpyruvate + CO2 <=> Oxaloacetate. Orthophosphate + Oxaloacetate <=> H2O + Phosphoenolpyruvate + CO2 (R00345, EC 4.1.1.31). Catalysed by phosphoenolpyruvate carboxylase: ppc (NEF64_00125).
2. Oxaloacetate <=> (S)-Malate. (S)-Malate + NAD+ <=> Oxaloacetate + NADH + H+ (R00342, EC 1.1.1.37). Catalysed by malate dehydrogenase: mdh (NEF64_15655), NEF64_18420.

CAM (Crassulacean acid metabolism), light (module M00169, complete in this genome)
1. (S)-Malate <=> Pyruvate + CO2. (S)-Malate + NADP+ <=> Pyruvate + CO2 + NADPH + H+ (R00216, EC 1.1.1.40). Catalysed by malate dehydrogenase (oxaloacetate-decarboxylating)(NADP+): NEF64_02660.
2. Pyruvate <=> Phosphoenolpyruvate. ATP + Pyruvate + Orthophosphate <=> AMP + Phosphoenolpyruvate + Diphosphate (R00206, EC 2.7.9.1). Catalysed by pyruvate, orthophosphate dikinase: ppdK (NEF64_05075).

Reductive pentose phosphate cycle (Calvin cycle) (module M00165, partly present)
1. CO2 + D-Ribulose 1,5-bisphosphate <=> 3-Phospho-D-glycerate. Reaction R00024. No gene is listed for this step.
2. 3-Phospho-D-glycerate <=> 3-Phospho-D-glyceroyl phosphate. ATP + 3-Phospho-D-glycerate <=> ADP + 3-Phospho-D-glyceroyl phosphate (R01512, EC 2.7.2.3). Catalysed by phosphoglycerate kinase: NEF64_06250.
3. 3-Phospho-D-glyceroyl phosphate <=> D-Glyceraldehyde 3-phosphate. D-Glyceraldehyde 3-phosphate + Orthophosphate + NAD+ <=> 3-Phospho-D-glyceroyl phosphate + NADH + H+ (R01061, EC 1.2.1.12). Catalysed by glyceraldehyde 3-phosphate dehydrogenase (phosphorylating): gap (NEF64_06240).
4. D-Glyceraldehyde 3-phosphate <=> Glycerone phosphate (R01015, EC 5.3.1.1). Catalysed by triosephosphate isomerase (TIM): tpiA (NEF64_12100).
5. D-Glyceraldehyde 3-phosphate + Glycerone phosphate <=> D-Fructose 1,6-bisphosphate. D-Fructose 1,6-bisphosphate <=> Glycerone phosphate + D-Glyceraldehyde 3-phosphate (R01068, EC 4.1.2.13). Catalysed by fructose-bisphosphate aldolase, class I: NEF64_06270.
6. D-Fructose 1,6-bisphosphate <=> D-Fructose 6-phosphate. D-Fructose 1,6-bisphosphate + H2O <=> D-Fructose 6-phosphate + Orthophosphate (R00762, EC 3.1.3.11). Catalysed by fructose-1,6-bisphosphatase I: NEF64_16655.
7. D-Fructose 6-phosphate + D-Glyceraldehyde 3-phosphate <=> D-Erythrose 4-phosphate + D-Xylulose 5-phosphate. Reaction R01067 (tkt), as in step 8 of module M00004.
8. D-Erythrose 4-phosphate + Glycerone phosphate <=> Sedoheptulose 1,7-bisphosphate. Sedoheptulose 1,7-bisphosphate <=> Glycerone phosphate + D-Erythrose 4-phosphate (R01829, EC 4.1.2.13). Catalysed by fructose-bisphosphate aldolase, class I: NEF64_06270.
9. From the product of step 7: D-Erythrose 4-phosphate + D-Fructose 6-phosphate <=> Sedoheptulose 7-phosphate + D-Glyceraldehyde 3-phosphate. Reaction R08575 (tal), as in step 7 of module M00004.
10. From the product of step 8: Sedoheptulose 1,7-bisphosphate <=> Sedoheptulose 7-phosphate. Reaction R01845. No gene is listed for this step.
11. Sedoheptulose 7-phosphate + D-Glyceraldehyde 3-phosphate <=> D-Ribose 5-phosphate + D-Xylulose 5-phosphate. Reaction R01641 (tkt), as in step 6 of module M00004.
12. D-Ribose 5-phosphate <=> D-Ribulose 5-phosphate. Reaction R01056 (rpiA, rpiB), as in step 5 of module M00004.
13. From the product of step 11: D-Xylulose 5-phosphate <=> D-Ribulose 5-phosphate. Reaction R01529 (rpe), as in step 4 of module M00004.
14. D-Ribulose 5-phosphate <=> D-Ribulose 1,5-bisphosphate. Reaction R01523. No gene is listed for this step.

Reductive citrate cycle (Arnon-Buchanan cycle) (module M00173, partly present)
1. Acetyl-CoA <=> Pyruvate. Reaction R01196 or R10866. No gene is listed for this step.
2. Pyruvate <=> Phosphoenolpyruvate. Reaction R00206 (ppdK), as in step 2 of module M00169.
3. Phosphoenolpyruvate <=> Oxaloacetate. Reaction R00345 (ppc), as in step 1 of module M00168.
4. Oxaloacetate <=> (S)-Malate. Reaction R00342 (mdh, NEF64_18420), as in step 2 of module M00168.
5. (S)-Malate <=> Fumarate. (S)-Malate <=> Fumarate + H2O (R01082, EC 4.2.1.2). Catalysed by fumarate hydratase, class I: NEF64_15130; fumarate hydratase, class II: fumC (NEF64_18085).
6. Fumarate <=> Succinate. Quinone + Succinate <=> Hydroquinone + Fumarate (R02164, EC 1.3.5.1). Catalysed by succinate dehydrogenase flavoprotein subunit: sdhA (NEF64_15695); succinate dehydrogenase iron-sulfur subunit: NEF64_15670; succinate dehydrogenase cytochrome b subunit: sdhC (NEF64_15705); succinate dehydrogenase membrane anchor subunit: sdhD (NEF64_15700).
7. Succinate <=> Succinyl-CoA. ATP + Succinate + CoA <=> ADP + Orthophosphate + Succinyl-CoA (R00405, EC 6.2.1.5). Catalysed by succinyl-CoA synthetase alpha subunit: sucD (NEF64_15645); succinyl-CoA synthetase beta subunit: sucC (NEF64_01600).
8. Succinyl-CoA <=> 2-Oxoglutarate. Reaction R01197. No gene is listed for this step.
9. 2-Oxoglutarate <=> Isocitrate. Isocitrate + NADP+ <=> 2-Oxoglutarate + CO2 + NADPH + H+ (R00267, EC 1.1.1.42). Catalysed by isocitrate dehydrogenase: NEF64_12590.
10. Isocitrate <=> cis-Aconitate. Isocitrate <=> cis-Aconitate + H2O (R01900, EC 4.2.1.3). Catalysed by aconitate hydratase: acnA (NEF64_16065).
11. cis-Aconitate <=> Citrate. Citrate <=> cis-Aconitate + H2O (R01325, EC 4.2.1.3). Catalysed by aconitate hydratase: acnA.
12. Citrate <=> (3S)-Citryl-CoA. Reaction R01322. No gene is listed for this step.
13. (3S)-Citryl-CoA <=> Oxaloacetate + Acetyl-CoA. Reaction R00354. No gene is listed for this step.

Formaldehyde assimilation, serine pathway (module M00346, partly present)
1. Glycine <=> L-Serine. 5,10-Methylenetetrahydrofolate + Glycine + H2O <=> Tetrahydrofolate + L-Serine (R00945, EC 2.1.2.1). Catalysed by glycine hydroxymethyltransferase: NEF64_02415.
2. L-Serine <=> Hydroxypyruvate. Reaction R00588. No gene is listed for this step.
3. Hydroxypyruvate <=> D-Glycerate. D-Glycerate + NAD+ <=> Hydroxypyruvate + NADH + H+ (R01388, EC 1.1.1.26). Catalysed by glyoxylate reductase: NEF64_06995.
4. D-Glycerate <=> 2-Phospho-D-glycerate. D-Glycerate + ATP <=> 2-Phospho-D-glycerate + ADP (R08572, EC 2.7.1.165). Catalysed by glycerate 2-kinase: NEF64_08345.
5. 2-Phospho-D-glycerate <=> Phosphoenolpyruvate. 2-Phospho-D-glycerate <=> Phosphoenolpyruvate + H2O (R00658, EC 4.2.1.11). Catalysed by enolase 1/2/3: eno (NEF64_13305).
6. Phosphoenolpyruvate <=> Oxaloacetate. Reaction R00345 (ppc), as in step 1 of module M00168.
7. Oxaloacetate <=> (S)-Malate. Reaction R00342 (mdh, NEF64_18420), as in step 2 of module M00168.
8. (S)-Malate <=> L-Malyl-CoA. Reaction R01256. No gene is listed for this step.
9. L-Malyl-CoA <=> Glyoxylate. Reaction R00473. No gene is listed for this step.
10. Glyoxylate <=> Glycine. Reaction R00588. No gene is listed for this step.

Methylcitrate cycle (module M00982, partly present)
1. Oxaloacetate + Propanoyl-CoA <=> 2-Methylcitrate. Reaction R00931. No gene is listed for this step.
2. 2-Methylcitrate <=> 2-Methyl-trans-aconitate. Reaction R11263. No gene is listed for this step.
3. 2-Methyl-trans-aconitate <=> (Z)-But-2-ene-1,2,3-tricarboxylate. Reaction R11264. No gene is listed for this step.
4. (Z)-But-2-ene-1,2,3-tricarboxylate <=> (2S,3R)-3-Hydroxybutane-1,2,3-tricarboxylate. (2S,3R)-3-Hydroxybutane-1,2,3-tricarboxylate <=> (Z)-But-2-ene-1,2,3-tricarboxylate + H2O (R04425, EC 4.2.1.99). Catalysed by aconitate hydratase A / 2-methylisocitrate dehydratase: acnA.
5. (2S,3R)-3-Hydroxybutane-1,2,3-tricarboxylate <=> Succinate. (2S,3R)-3-Hydroxybutane-1,2,3-tricarboxylate <=> Pyruvate + Succinate (R00409, EC 4.1.3.30). Catalysed by isocitrate/methylisocitrate lyase: NEF64_11590.
6. Succinate <=> Fumarate. Reaction R02164 (sdhA, NEF64_15670, sdhC, sdhD), as in step 6 of module M00173.
7. Fumarate <=> (S)-Malate. Reaction R01082 (NEF64_15130, fumC), as in step 5 of module M00173.
8. (S)-Malate <=> Oxaloacetate. Reaction R00342 (mdh, NEF64_18420), as in step 2 of module M00168. Alternatively: (S)-Malate + Quinone <=> Oxaloacetate + Hydroquinone (R00361, EC 1.1.5.4). Catalysed by malate dehydrogenase (quinone): mqo (NEF64_04060).

Galacturonate degradation, bacteria, galacturonate => pyruvate + glyceraldehyde-3P (module M00631, partly present)
1. D-Galacturonate <=> D-Tagaturonate (R01983, EC 5.3.1.12). Catalysed by glucuronate isomerase: uxaC (NEF64_08655), uxaC (NEF64_12970).
2. D-Tagaturonate <=> D-Altronate. Reaction R02555. No gene is listed for this step.
3. D-Altronate <=> 2-Dehydro-3-deoxy-D-gluconate. D-Altronate <=> 2-Dehydro-3-deoxy-D-gluconate + H2O (R01540, EC 4.2.1.7). Catalysed by altronate hydrolase: NEF64_08645.
4. 2-Dehydro-3-deoxy-D-gluconate <=> 2-Dehydro-3-deoxy-6-phospho-D-gluconate. ATP + 2-Dehydro-3-deoxy-D-gluconate <=> ADP + 2-Dehydro-3-deoxy-6-phospho-D-gluconate (R01541, EC 2.7.1.45). Catalysed by 2-dehydro-3-deoxygluconokinase: NEF64_08670, NEF64_12960.
5. 2-Dehydro-3-deoxy-6-phospho-D-gluconate <=> Pyruvate + D-Glyceraldehyde 3-phosphate. Reaction R05605 (eda), as in step 4 of module M00008.

Further reactions
- Acetyl-CoA <=> Malonyl-CoA. ATP + Acetyl-CoA + HCO3- <=> ADP + Orthophosphate + Malonyl-CoA (R00742, EC 6.4.1.2). Catalysed by acetyl-CoA carboxylase, biotin carboxylase subunit: accC (NEF64_05605); acetyl-CoA carboxylase carboxyl transferase subunit alpha: NEF64_06050; acetyl-CoA carboxylase carboxyl transferase subunit beta: accD (NEF64_13210); acetyl-CoA carboxylase biotin carboxyl carrier protein: accB (NEF64_05610).
- 3-Hydroxypropionyl-CoA <=> Propenoyl-CoA. 3-Hydroxypropionyl-CoA <=> Propenoyl-CoA + H2O (R03045, EC 4.2.1.17). Catalysed by enoyl-CoA hydratase: NEF64_04285.
- Propanoyl-CoA <=> (S)-Methylmalonyl-CoA. ATP + Propanoyl-CoA + HCO3- <=> ADP + Orthophosphate + (S)-Methylmalonyl-CoA (R01859, EC 6.4.1.3). Catalysed by propionyl-CoA carboxylase alpha subunit: NEF64_03050; propionyl-CoA carboxylase beta subunit: NEF64_03005.
- (S)-Methylmalonyl-CoA <=> (R)-Methylmalonyl-CoA. (R)-Methylmalonyl-CoA <=> (S)-Methylmalonyl-CoA (R02765, EC 5.1.99.1). Catalysed by methylmalonyl-CoA/ethylmalonyl-CoA epimerase: mce (NEF64_03025).
- (R)-Methylmalonyl-CoA <=> Succinyl-CoA (R00833, EC 5.4.99.2). Catalysed by methylmalonyl-CoA mutase: scpA (NEF64_03035).
- Crotonoyl-CoA <=> (S)-3-Hydroxybutanoyl-CoA. (S)-3-Hydroxybutanoyl-CoA <=> Crotonoyl-CoA + H2O (R03026, EC 4.2.1.17). Catalysed by enoyl-CoA hydratase: NEF64_04285.
- (S)-3-Hydroxybutanoyl-CoA <=> Acetoacetyl-CoA. (S)-3-Hydroxybutanoyl-CoA + NAD+ <=> Acetoacetyl-CoA + NADH + H+ (R01975, EC 1.1.1.35). Catalysed by 3-hydroxyacyl-CoA dehydrogenase: NEF64_06190, NEF64_11320.
- Acetoacetyl-CoA <=> Acetyl-CoA. 2 Acetyl-CoA <=> CoA + Acetoacetyl-CoA (R00238, EC 2.3.1.16, 2.3.1.9). Catalysed by acetyl-CoA C-acetyltransferase: NEF64_11185, NEF64_15390, NEF64_15415, NEF64_16265; acetyl-CoA acyltransferase: NEF64_11185, NEF64_16265, NEF64_11315.
- 2-Hydroxymuconate <=> gamma-Oxalocrotonate (R03966, EC 5.3.2.6). Catalysed by 4-oxalocrotonate tautomerase: NEF64_15210.
- 2-Hydroxy-2,4-pentadienoate <=> 4-Hydroxy-2-oxopentanoate. 2-Hydroxy-2,4-pentadienoate + H2O <=> 4-Hydroxy-2-oxopentanoate (R02601, EC 4.2.1.80). Catalysed by 2-keto-4-pentenoate hydratase: NEF64_08635.
- 2-Hydroxy-5-methyl-cis,cis-muconate <=> 2-Oxo-5-methyl-cis-muconate (R05389, EC 5.3.2.6). Catalysed by 4-oxalocrotonate tautomerase: NEF64_15210.
- Acetoacetyl-CoA <=> (R)-3-Hydroxybutanoyl-CoA. (R)-3-Hydroxybutanoyl-CoA + NADP+ <=> Acetoacetyl-CoA + NADPH + H+ (R01977, EC 1.1.1.36). Catalysed by acetoacetyl-CoA reductase: phbB (NEF64_02900).
- (2S)-Ethylmalonyl-CoA <=> (2R)-Ethylmalonyl-CoA (R09979, EC 5.1.99.1). Catalysed by methylmalonyl-CoA/ethylmalonyl-CoA epimerase: mce.
- Oxaloacetate + Acetyl-CoA <=> Citrate. Citrate + CoA <=> Acetyl-CoA + H2O + Oxaloacetate (R00351, EC 2.3.3.1). Catalysed by citrate synthase: NEF64_06420.
- Isocitrate <=> Oxalosuccinate. Isocitrate + NADP+ <=> Oxalosuccinate + NADPH + H+ (R01899, EC 1.1.1.42). Catalysed by isocitrate dehydrogenase: NEF64_12590.
- Oxalosuccinate <=> 2-Oxoglutarate. Oxalosuccinate <=> 2-Oxoglutarate + CO2 (R00268, EC 1.1.1.42). Catalysed by isocitrate dehydrogenase: NEF64_12590.
- 2-Oxoglutarate <=> L-Glutamate. L-Glutamate + NADP+ + H2O <=> 2-Oxoglutarate + Ammonia + NADPH + H+ (R00248, EC 1.4.1.13). Catalysed by glutamate synthase (NADPH) large chain: gltB (NEF64_00355); glutamate synthase (NADPH) small chain: NEF64_00370.
- Glutarate <=> Glutaryl-CoA. Glutarate + Succinyl-CoA <=> Glutaryl-CoA + Succinate (R13035, EC 2.8.3.-). Catalysed by glutaryl-CoA transferase: NEF64_05535.
- Glutaryl-CoA <=> Crotonoyl-CoA. Glutaryl-CoA + Electron-transferring flavoprotein <=> Crotonoyl-CoA + Reduced electron-transferring flavoprotein + CO2 (R02488, EC 1.3.8.6). Catalysed by glutaryl-CoA dehydrogenase: NEF64_05540.
- trans-Cinnamate <=> cis-3-(3-Carboxyethenyl)-3,5-cyclohexadiene-1,2-diol. trans-Cinnamate + Oxygen + NADH + H+ <=> cis-3-(3-Carboxyethenyl)-3,5-cyclohexadiene-1,2-diol + NAD+ (R06783, EC 1.14.12.19). Catalysed by 3-phenylpropionate/trans-cinnamate dioxygenase ferredoxin reductase component: NEF64_11065.
- 2-(1,2-Epoxy-1,2-dihydrophenyl)acetyl-CoA <=> 2-Oxepin-2(3H)-ylideneacetyl-CoA (R09837, EC 5.3.3.18). Catalysed by 2-(1,2-epoxy-1,2-dihydrophenyl)acetyl-CoA isomerase: NEF64_03030.
- 3-Oxo-5,6-dehydrosuberyl-CoA <=> 5-Carboxy-2-pentenoyl-CoA. 3-Oxo-5,6-dehydrosuberyl-CoA + CoA <=> 5-Carboxy-2-pentenoyl-CoA + Acetyl-CoA (R09839, EC 2.3.1.223). Catalysed by 2-(1,2-epoxy-1,2-dihydrophenyl)acetyl-CoA isomerase: NEF64_03030.
- 5-Carboxy-2-pentenoyl-CoA <=> (3S)-3-Hydroxyadipyl-CoA. 5-Carboxy-2-pentenoyl-CoA + H2O <=> (3S)-3-Hydroxyadipyl-CoA (R06942, EC 4.2.1.17). Catalysed by enoyl-CoA hydratase: NEF64_04285.
- (3S)-3-Hydroxyadipyl-CoA <=> 3-Oxoadipyl-CoA. (3S)-3-Hydroxyadipyl-CoA + NAD+ <=> 3-Oxoadipyl-CoA + NADH + H+ (R06941, EC 1.1.1.157). Catalysed by 3-hydroxybutyryl-CoA dehydrogenase: NEF64_03305.
- 3-Oxoadipyl-CoA <=> Succinyl-CoA. Succinyl-CoA + Acetyl-CoA <=> CoA + 3-Oxoadipyl-CoA (R00829, EC 2.3.1.16). Catalysed by acetyl-CoA acyltransferase: NEF64_11185, NEF64_16265, NEF64_11315.
- Acetate <=> Acetyl phosphate. ATP + Acetate <=> ADP + Acetyl phosphate (R00315, EC 2.7.2.1). Catalysed by acetate kinase: NEF64_07230.
- Acetate <=> Acetyl-CoA. ATP + Acetate + CoA <=> AMP + Diphosphate + Acetyl-CoA (R00235, EC 6.2.1.1). Catalysed by acetyl-CoA synthetase: acs (NEF64_11550).
- Formate + Tetrahydrofolate <=> 10-Formyltetrahydrofolate. Tetrahydrofolate + Formate + ATP <=> ADP + Orthophosphate + 10-Formyltetrahydrofolate (R00943, EC 6.3.4.3). Catalysed by formate--tetrahydrofolate ligase: NEF64_04910.
- 10-Formyltetrahydrofolate <=> 5,10-Methenyltetrahydrofolate. 5,10-Methenyltetrahydrofolate + H2O <=> 10-Formyltetrahydrofolate + H+ (R01655, EC 3.5.4.9). Catalysed by methylenetetrahydrofolate dehydrogenase (NADP+) / methenyltetrahydrofolate cyclohydrolase: folD (NEF64_02760).
- 5,10-Methenyltetrahydrofolate <=> 5,10-Methylenetetrahydrofolate. 5,10-Methylenetetrahydrofolate + NADP+ <=> 5,10-Methenyltetrahydrofolate + NADPH (R01220, EC 1.5.1.5). Catalysed by methylenetetrahydrofolate dehydrogenase (NADP+) / methenyltetrahydrofolate cyclohydrolase: folD.
- 5,10-Methylenetetrahydrofolate <=> 5-Methyltetrahydrofolate. 5-Methyltetrahydrofolate + NAD+ <=> 5,10-Methylenetetrahydrofolate + NADH + H+ (R07168, EC 1.5.1.54). Catalysed by methylenetetrahydrofolate reductase (NADH): metF (NEF64_05215).
- Nicotinate <=> 6-Hydroxynicotinate. Nicotinate + H2O + 2 Ferricytochrome <=> 6-Hydroxynicotinate + 2 Ferrocytochrome + 2 H+ (R09473, EC 1.17.2.1). Catalysed by nicotinate dehydrogenase subunit A: NEF64_03465; nicotinate dehydrogenase subunit B: NEF64_03470.
- (2R)-3-Sulfolactate <=> 3-Sulfopyruvate. (2R)-3-Sulfolactate + NAD+ <=> 3-Sulfopyruvate + NADH + H+ (R07136, EC 1.1.1.37). Catalysed by malate dehydrogenase: mdh, NEF64_18420.
- L-Aspartate <=> 4-Phospho-L-aspartate. ATP + L-Aspartate <=> ADP + 4-Phospho-L-aspartate (R00480, EC 2.7.2.4). Catalysed by aspartate kinase: NEF64_03210.
- 4-Phospho-L-aspartate <=> L-Aspartate 4-semialdehyde. L-Aspartate 4-semialdehyde + Orthophosphate + NADP+ <=> 4-Phospho-L-aspartate + NADPH + H+ (R02291, EC 1.2.1.11). Catalysed by aspartate-semialdehyde dehydrogenase: NEF64_12030.
- 3-Oxopropanoate <=> Acetyl-CoA. 3-Oxopropanoate + CoA + NAD+ <=> Acetyl-CoA + CO2 + NADH + H+ (R00705, EC 1.2.1.18, 1.2.1.27). Catalysed by malonate-semialdehyde dehydrogenase (acetylating) / methylmalonate-semialdehyde dehydrogenase: NEF64_04265.
- 3-Oxopropanoate <=> Acetyl-CoA. 3-Oxopropanoate + CoA + NADP+ <=> Acetyl-CoA + CO2 + NADPH + H+ (R00706, EC 1.2.1.18). Catalysed by malonate-semialdehyde dehydrogenase (acetylating) / methylmalonate-semialdehyde dehydrogenase: NEF64_04265.
- Oxaloacetate <=> Phosphoenolpyruvate. ATP + Oxaloacetate <=> ADP + Phosphoenolpyruvate + CO2 (R00341, EC 4.1.1.49). Catalysed by phosphoenolpyruvate carboxykinase (ATP): NEF64_10100.
- 3-(Methylthio)propanoyl-CoA <=> 3-(Methylthio)acryloyl-CoA. 3-(Methylthio)propanoyl-CoA + Acceptor <=> 3-(Methylthio)acryloyl-CoA + Reduced acceptor (R11130, EC 1.3.99.41). Catalysed by 3-(methylsulfanyl)propanoyl-CoA dehydrogenase: NEF64_02510, NEF64_10450.
- Acetaldehyde <=> Acetate. Acetaldehyde + NAD+ + H2O <=> Acetate + NADH + H+ (R00710, EC 1.2.1.3). Catalysed by aldehyde dehydrogenase (NAD+): NEF64_05580.
- Glycolate <=> Glyoxylate. Glycolate + NAD+ <=> Glyoxylate + NADH + H+ (R00717, EC 1.1.1.26). Catalysed by glyoxylate reductase: NEF64_06995.
- Fumarate + Acetoacetate <=> 4-Fumarylacetoacetate. Acetoacetate + Fumarate <=> 4-Fumarylacetoacetate + H2O (R01364, EC 3.7.1.2). Catalysed by fumarylacetoacetate (FAA) hydrolase: NEF64_16295.
- (S)-Malate <=> Glyoxylate. (S)-Malate + CoA <=> Acetyl-CoA + H2O + Glyoxylate (R00472, EC 2.3.3.9). Catalysed by malate synthase: NEF64_11450.
- Pyruvate <=> Phosphoenolpyruvate. ATP + Pyruvate <=> ADP + Phosphoenolpyruvate (R00200, EC 2.7.1.40). Catalysed by pyruvate kinase: pyk (NEF64_17805).
- Pyruvate <=> Acetyl-CoA. Pyruvate + CoA + NAD+ <=> Acetyl-CoA + CO2 + NADH + H+ (R00209, EC 1.2.1.104). Catalysed by pyruvate dehydrogenase E1 component subunit alpha: pdhA (NEF64_11970); pyruvate dehydrogenase E1 component subunit beta: NEF64_11965; dihydrolipoyl dehydrogenase: lpdA (NEF64_05365), NEF64_11295, lpdA (NEF64_15630); pyruvate dehydrogenase E2 component (dihydrolipoyllysine-residue acetyltransferase): NEF64_05350.
- (S)-3-Hydroxybutanoyl-CoA <=> Acetoacetyl-CoA. (S)-3-Hydroxybutanoyl-CoA + NADP+ <=> Acetoacetyl-CoA + NADPH + H+ (R01976, EC 1.1.1.157). Catalysed by 3-hydroxybutyryl-CoA dehydrogenase: NEF64_03305.
